PWY-8425 in an organism or community that the file does not name
Subsystem of L_lactis_3A (DriesClose/Validation-PaRMMoSaHN), a genome-scale metabolic model of an organism or community that the file does not name. It holds 11 reactions and 4 genes.

- 2 Acetyl-CoA <-> CoA + Acetoacetyl-CoA in the cytosol. Acetyl-CoA:acetyl-CoA C-acetyltransferase (EC 2.3.1.16, 2.3.1.9), encoded by EABAIN_08110 or EABAIN_09725.
- H+ + NADPH + Acetoacetyl-CoA -> NADP + (R)-3-Hydroxybutanoyl-CoA in the cytosol. (R)-3-Hydroxybutanoyl-CoA:NADP+ oxidoreductase (EC 1.1.1.36), encoded by EABAIN_04195 or EABAIN_09740.
- 2 H+ + NADPH + Acetoacetyl-CoA -> NADP + 3-Hydroxybutanoyl-CoA in the cytosol. (S)-3-Hydroxybutanoyl-CoA:NADP+ oxidoreductase (EC 1.1.1.36), encoded by EABAIN_04195 or EABAIN_09740.
- NAD + M_3_Hydroxybutyryl_CoA <-> 2 H+ + NADH + Acetoacetyl-CoA in the cytosol. 3_Hydroxybutyryl_CoA_reductase (EC 1.1.1.36), encoded by EABAIN_04195 or EABAIN_09740.
- Acetyl-CoA + Butyryl-CoA <-> CoA + 3-Oxohexanoyl-CoA in the cytosol. butanoyl-CoA:acetyl-CoA C-butanoyltransferase (EC 2.3.1.9, 2.3.1.16), encoded by EABAIN_08110 or EABAIN_09725.
- H+ + NADPH + 3-Oxohexanoyl-CoA <-> NADP + (R)-Hydroxyhexanoyl-CoA in the cytosol. (3R)-3-Hydroxyacyl-CoA:NADP+ oxidoreductase (EC 1.1.1.36), encoded by EABAIN_04195 or EABAIN_09740.
- NADP + (R)-3-Hydroxyacyl-CoA <-> H+ + NADPH + 3-Oxoacyl-CoA in the cytosol. (3R)-3-Hydroxyacyl-CoA:NADP+ oxidoreductase (EC 1.1.1.36), encoded by EABAIN_04195 or EABAIN_09740.
- H+ + NADPH + 3-Oxodecanoyl-CoA <-> NADP + (R)-Hydroxydecanoyl-CoA in the cytosol. (3R)-3-Hydroxyacyl-CoA:NADP+ oxidoreductase (EC 1.1.1.36), encoded by EABAIN_04195 or EABAIN_09740.
- H+ + NADPH + 3-Oxododecanoyl-CoA <-> NADP + (R)-3-Hydroxydodecanoyl-CoA in the cytosol. (R)-Hydroxyacyl-CoA:NADP oxidoreductase (EC 1.1.1.36), encoded by EABAIN_04195 or EABAIN_09740.
- H+ + NADPH + 3-Oxotetradecanoyl-CoA <-> NADP + (R)-3-hydroxytetradecanoyl-coa in the cytosol. (3R)-3-Hydroxyacyl-CoA:NADP+ oxidoreductase (EC 1.1.1.36), encoded by EABAIN_04195 or EABAIN_09740.
- H+ + NADPH + 3-Oxooctanoyl-CoA <-> NADP + (R)-Hydroxyoctanoyl-CoA in the cytosol. (3R)-3-Hydroxyacyl-CoA:NADP+ oxidoreductase (EC 1.1.1.36), encoded by EABAIN_04195 or EABAIN_09740.